AGORA2 Klebsiella sp M5al: genome-scale metabolic model of Klebsiella sp M5al (version 2.01)
AGORA2 reconstructs the metabolism of human-associated microbes: drafts from KBase/ModelSEED refined with the DEMETER pipeline (Heinken et al. 2023, PMID 36658342).

The model has 1851 reactions, 1550 metabolites and 1068 genes. Metabolites by compartment: cytoplasm 1194, extracellular 178, periplasm 178.
Reactions are grouped by the subsystem they have in other AGORA2 strains.

Subsystems (reactions, genes):
- Transport, periplasmatic: 395, 0
- Glycerophospholipid metabolism: 190, 31
- Exchange/demand reaction: 188, 99
- Fatty acid synthesis: 119, 21
- Nucleotide interconversion: 69, 49
- Cell wall biosynthesis: 47, 26
- Glycolysis/gluconeogenesis: 35, 58
- Arginine and proline metabolism: 34, 49
- Lipopolysaccharide biosynthesis: 30, 22
- Valine, leucine, and isoleucine metabolism: 29, 32
- Methionine and cysteine metabolism: 27, 27
- Pentose phosphate pathway: 26, 45
- Pyruvate metabolism: 26, 48
- Vitamin B12 metabolism: 26, 19
- Respiration: 24, 14
- Glycine, serine, alanine, and threonine metabolism: 23, 32
- Pyrimidine synthesis: 23, 21
- Ubiquinone and other terpenoid-quinone biosynthesis: 22, 17
- Citric acid cycle: 22, 32
- Starch and sucrose metabolism: 22, 23
- Phenylalanine metabolism: 21, 30
- Folate metabolism: 21, 17
- Pentose and glucuronate interconversions: 19, 22
- NAD metabolism: 19, 18
- Peptide metabolism: 18, 8
- Purine catabolism: 16, 17
- Histidine metabolism: 15, 13
- Terpenoid backbone biosynthesis: 15, 9
- Fructose and mannose metabolism: 15, 19
- Aminosugar metabolism: 14, 18
- Pyrimidine catabolism: 14, 11
- Glyoxylate and dicarboxylate metabolism: 14, 26
- Tyrosine metabolism: 13, 26
- Vitamin B6 metabolism: 13, 13
- Purine synthesis: 13, 12
- Vitamin B2 metabolism: 13, 12
- Benzoate degradation: 11, 17
- Butanoate metabolism: 11, 15
- CoA synthesis: 11, 11
- Alanine and aspartate metabolism: 11, 21
- Galactose metabolism: 11, 17
- Tryptophan metabolism: 10, 12
- Inositol phosphate metabolism: 9, 11
- Glutamate metabolism: 9, 12
- Thiamine metabolism: 9, 9
- Heme synthesis: 9, 8
- Lysine metabolism: 9, 9
- Glutathione metabolism: 8, 14
- Fatty acid oxidation: 8, 13
- Propanoate metabolism: 7, 15
- Ascorbate and aldarate metabolism: 7, 5
- Urea cycle: 7, 8
- Biotin metabolism: 7, 11
- Sulfur metabolism: 7, 10
- Others: 6, 14
- Unassigned: 6, 13
- Beta-alanine metabolism: 4, 4
- Nucleotide salvage pathway: 4, 4
- Cholesterol metabolism: 4, 3
- Plant polysaccharide degradation: 4, 2
- Naphthalene degradation: 4, 2
- Nitrogen metabolism: 4, 5
- Tetrahydrobiopterin metabolism: 3, 2
- ROS detoxification: 3, 8
- Polycyclic aromatic hydrocarbon degradation: 2, 1
- Biosynthesis of siderophore group nonribosomal peptides: 2, 4
- Nucleotide sugar metabolism: 2, 6
- tRNA Charging: 2, 2
- Drug metabolism: 2, 0
- Carbon fixation pathways in prokaryotes: 1, 2
- Aminobenzoate degradation: 1, 1
- Miscellaneous: 1, 3
- Squalene and cholesterol synthesis: 1, 1
- Oxidative phosphorylation: 1, 2
- Lipoate metabolism: 1, 3
- Selenoamino acid metabolism: 1, 1
- Reactions with no subsystem: 1, 0